# Aminoacyl-tRNA biosynthesis - Chlamydia muridarum Nigg3 clone G0.1.1
KEGG pathway cmm00970
Organism: Chlamydia muridarum Nigg3 clone G0.1.1 (Prokaryotes > Bacteria > Chlamydiota > Chlamydia)
The steps and any description are KEGG's general ones. This genome's genes are matched to them by orthology.
Only part of this genome's gene assignments is listed here.
Class: Genetic Information Processing > Translation

[Reactions]
L-Tyrosine => L-Tyrosyl-tRNA(Tyr). ATP + L-Tyrosine + tRNA(Tyr) <=> AMP + Diphosphate + L-Tyrosyl-tRNA(Tyr) (R02918, EC 6.1.1.1). Catalysed by tyrosyl-tRNA synthetase: NC80_01655.
L-Alanine => L-Alanyl-tRNA. ATP + L-Alanine + tRNA(Ala) <=> AMP + Diphosphate + L-Alanyl-tRNA (R03038, EC 6.1.1.7). Catalysed by alanyl-tRNA synthetase: NC80_00650.
L-Arginine => L-Arginyl-tRNA(Arg). ATP + L-Arginine + tRNA(Arg) <=> AMP + Diphosphate + L-Arginyl-tRNA(Arg) (R03646, EC 6.1.1.19). Catalysed by arginyl-tRNA synthetase: NC80_03710.
L-Asparaginyl-tRNA(Asn) => L-Aspartyl-tRNA(Asn). L-Asparaginyl-tRNA(Asn) + L-Glutamate + Orthophosphate + ADP <=> L-Aspartyl-tRNA(Asn) + L-Glutamine + ATP + H2O (R04212, EC 6.3.5.6). Catalysed by aspartyl-tRNA(Asn)/glutamyl-tRNA(Gln) amidotransferase subunit A: gatA (NC80_01355); aspartyl-tRNA(Asn)/glutamyl-tRNA(Gln) amidotransferase subunit B: NC80_01360; aspartyl-tRNA(Asn)/glutamyl-tRNA(Gln) amidotransferase subunit C: NC80_01350.
L-Cysteine => L-Cysteinyl-tRNA(Cys). ATP + L-Cysteine + tRNA(Cys) <=> AMP + Diphosphate + L-Cysteinyl-tRNA(Cys) (R03650, EC 6.1.1.16). Catalysed by cysteinyl-tRNA synthetase: NC80_00840.
Glutaminyl-tRNA => L-Glutamyl-tRNA(Gln). Glutaminyl-tRNA + L-Glutamate + Orthophosphate + ADP <=> L-Glutamyl-tRNA(Gln) + L-Glutamine + ATP + H2O (R03905, EC 6.3.5.7). Catalysed by aspartyl-tRNA(Asn)/glutamyl-tRNA(Gln) amidotransferase subunit A: gatA; aspartyl-tRNA(Asn)/glutamyl-tRNA(Gln) amidotransferase subunit B: NC80_01360; aspartyl-tRNA(Asn)/glutamyl-tRNA(Gln) amidotransferase subunit C: NC80_01350.
Glycine => Glycyl-tRNA(Gly). ATP + Glycine + tRNA(Gly) <=> AMP + Diphosphate + Glycyl-tRNA(Gly) (R03654, EC 6.1.1.14). Catalysed by glycyl-tRNA synthetase: NC80_00900.
L-Histidine => L-Histidyl-tRNA(His). ATP + L-Histidine + tRNA(His) <=> AMP + Diphosphate + L-Histidyl-tRNA(His) (R03655, EC 6.1.1.21). Catalysed by histidyl-tRNA synthetase: NC80_04195.
L-Isoleucine => L-Isoleucyl-tRNA(Ile). ATP + L-Isoleucine + tRNA(Ile) <=> AMP + Diphosphate + L-Isoleucyl-tRNA(Ile) (R03656, EC 6.1.1.5). Catalysed by isoleucyl-tRNA synthetase: NC80_01435.
L-Leucine => L-Leucyl-tRNA. ATP + L-Leucine + tRNA(Leu) <=> AMP + Diphosphate + L-Leucyl-tRNA (R03657, EC 6.1.1.4). Catalysed by leucyl-tRNA synthetase: NC80_02400.
L-Lysine => L-Lysyl-tRNA. ATP + L-Lysine + tRNA(Lys) <=> AMP + Diphosphate + L-Lysyl-tRNA (R03658, EC 6.1.1.6). Catalysed by lysyl-tRNA synthetase, class II: NC80_00835.
L-Methionine => L-Methionyl-tRNA. ATP + L-Methionine + tRNA(Met) <=> AMP + Diphosphate + L-Methionyl-tRNA (R03659, EC 6.1.1.10). Catalysed by methionyl-tRNA synthetase: NC80_01500.
L-Methionyl-tRNA + 10-Formyltetrahydrofolate <=> Tetrahydrofolate + N-Formylmethionyl-tRNA (R03940, EC 2.1.2.9). Catalysed by methionyl-tRNA formyltransferase: NC80_04125.
L-Phenylalanine => L-Phenylalanyl-tRNA(Phe). ATP + L-Phenylalanine + tRNA(Phe) <=> AMP + Diphosphate + L-Phenylalanyl-tRNA(Phe) (R03660, EC 6.1.1.20). Catalysed by phenylalanyl-tRNA synthetase alpha chain: NC80_01110; phenylalanyl-tRNA synthetase beta chain: NC80_03835.
L-Proline => L-Prolyl-tRNA(Pro). ATP + L-Proline + tRNA(Pro) <=> AMP + Diphosphate + L-Prolyl-tRNA(Pro) (R03661, EC 6.1.1.15). Catalysed by prolyl-tRNA synthetase: NC80_03390.
L-Serine => L-Seryl-tRNA(Ser). ATP + L-Serine + tRNA(Ser) <=> AMP + Diphosphate + L-Seryl-tRNA(Ser) (R03662, EC 6.1.1.11). Catalysed by seryl-tRNA synthetase: NC80_00525.
L-Threonine => L-Threonyl-tRNA(Thr). ATP + L-Threonine + tRNA(Thr) <=> AMP + Diphosphate + L-Threonyl-tRNA(Thr) (R03663, EC 6.1.1.3). Catalysed by threonyl-tRNA synthetase: NC80_04390.
L-Tryptophan => L-Tryptophanyl-tRNA(Trp). ATP + L-Tryptophan + tRNA(Trp) <=> AMP + Diphosphate + L-Tryptophanyl-tRNA(Trp) (R03664, EC 6.1.1.2). Catalysed by tryptophanyl-tRNA synthetase: NC80_04410.
L-Valine => L-Valyl-tRNA(Val). ATP + L-Valine + tRNA(Val) <=> AMP + Diphosphate + L-Valyl-tRNA(Val) (R03665, EC 6.1.1.9). Catalysed by valyl-tRNA synthetase: NC80_02895.
L-Aspartate => L-Aspartyl-tRNA(Asp). tRNA(Asp) + L-Aspartate + ATP <=> L-Aspartyl-tRNA(Asp) + Diphosphate + AMP (R05577, EC 6.1.1.12). Catalysed by aspartyl-tRNA synthetase: NC80_04190.
L-Glutamate => L-Glutamyl-tRNA(Glu). tRNA(Glu) + L-Glutamate + ATP <=> L-Glutamyl-tRNA(Glu) + Diphosphate + AMP (R05578, EC 6.1.1.17). Catalysed by glutamyl-tRNA synthetase: NC80_03665.
L-Serine => L-Seryl-tRNA(Sec). ATP + L-Serine + tRNA(Sec) <=> AMP + Diphosphate + L-Seryl-tRNA(Sec) (R08218, EC 6.1.1.11). Catalysed by seryl-tRNA synthetase: NC80_00525.

[Other genes on the map]
NC80_02995: tRNA-Trp [K14235]
